Exchange and demand reactions in an organism or community that the file does not name
Subsystem of 141 (SBRG/bigg_models), a genome-scale metabolic model of an organism or community that the file does not name. It holds 343 reactions.

Boundary reactions, extracellular, leaves the system: Superoxide anion; octadecanoate (n-C18:0); Biotin; Butyrate (n-C4:0); butanesulfonate; Cobinamide; Cob(I)alamin; Cadmium; Cys-Gly; Choline; N,N'-diacetylchitobiose; Citrate; Chloramphenicol; CMP; core oligosaccharide lipid A; core oligosaccharide lipid A diphosphate; coprogen; coprogen unloaded (no Fe(III)); L-Carnitine; D-Carnitine; Cytosine; Cu+; Hydrogen cyanide; Cyanate; (R)-Propane-1,2-diol; (S)-Propane-1,2-diol; 1,4-alpha-D-glucan; 1,5-Diaminopentane; 2',3'-Cyclic AMP; 2',3'-Cyclic CMP; 2',3'-Cyclic GMP; 2',3'-Cyclic UMP; 2,3-diaminopropionate; meso-2,6-Diaminoheptanedioate; 2-Dehydro-3-deoxy-D-gluconate; 3,4-Dihydroxyphenylacetaldehyde; 3'-AMP; 3'-cmp; 3'-GMP; 3-hydroxycinnamic acid; 3-Hydroxypropanoate; 3-(3-hydroxy-phenyl)propionate; 3'-UMP; 4-Aminobutanoate; 4-Hydroxyphenylacetaldehyde; 5-Dehydro-D-gluconate; 5-Methylthio-D-ribose; L-alanine-D-glutamate; L-alanine-D-glutamate-meso-2,6-diaminoheptanedioate; L-alanine-D-glutamate-meso-2,6-diaminoheptanedioate-D-alanine; L-alanine-L-glutamate; Acetate; Acetoacetate; Acetaldehyde; N-Acetyl-D-galactosamine; N-Acetyl-D-galactosamine 1-phosphate; N-Acetyl-D-glucosamine; N-Acetyl-D-glucosamine 1-phosphate; N-Acetyl-D-mannosamine; N-Acetylmuramate; N-Acetylneuraminate; 4-Amino-4-deoxy-L-arabinose modified core oligosaccharide lipid A; O-Acetyl-L-serine; Adenine; Adenosine; Adenosylcobalamin; silver; Agmatine; 2-Oxoglutarate; beta-Alanine; D-Alanine; L-Alanine; D-Alanyl-D-alanine; D-Allose; Allantoin; AMP; N-Acetyl-D-glucosamine(anhydrous)N-Acetylmuramic acid; L-Arabinose; Arbutin; aerobactin minus Fe3; Aerobactin; L-Arginine; L-Ascorbate; L-Asparagine; arsenite; L-Aspartate; D-Cysteine; L-Cysteine; Cytidine; Deoxyadenosine; dAMP; Decanoate (n-C10:0); dCMP; Deoxycytidine; Dodecanoate (n-C12:0); dGMP; Deoxyguanosine; Dihydroxyacetone; dIMP; Deoxyinosine; Dimethyl sulfide; Dimethyl sulfoxide; Dopamine; doxorubicin; dTMP; dUMP; Deoxyuridine; (enterobacterial common antigen)x4 core oligosaccharide lipid A; phosphoethanolamine KDO(2)-lipid (A); Enterochelin; Ethanolamine; ethanesulfonate; Ethanol; D-Fructose 6-phosphate; Formaldehyde; Fe(III)dicitrate; ferric 2,3-dihydroxybenzoylserine; Fe(III)hydroxamate; Fe(III)hydoxamate, unloaded; Ferrichrome; Ferrichrome minus Fe(III); Fe-enterobactin; ferroxamine; ferroxamine minus Fe(3); Formate; D-Fructose; fructoselysine; D-Fructuronate; L-Fucose; Fumarate; fusidic acid; D-Glucose 1-phosphate; sn-Glycero-3-phosphocholine; sn-Glycero-3-phosphoethanolamine; Glycerophosphoglycerol; sn-Glycero-3-phospho-1-inositol; Glycerophosphoserine; D-Glucose 6-phosphate; D-Galactose; beta D-Galactose; alpha-D-Galactose 1-phosphate; D-Galactarate; D-Galactonate; L-Galactonate; Galactitol; D-Galacturonate; D-Glucosamine; D-Glucosamine 6-phosphate; gamma-butyrobetaine; GDP.

Boundary reactions, extracellular, leaves the system: D-Gluconate; D-Glucarate; D-Glucuronate; D-Glucuronate 1-phosphate; L-Glutamine; L-Glutamate; Glycine; D-Glyceraldehyde; Glycine betaine; Glycerol; (R)-Glycerate; Glycerol 2-phosphate; Glycerol 3-phosphate; Glycolate; GMP; Guanosine; Oxidized glutathione; Reduced glutathione; GTP; Guanine; H2; Hydrogen peroxide; Hydrogen sulfide; hepta-acylated core oligosaccharide lipid A (E. coli); hepta-acylated KDO(2)-lipid (A); Hexadecanoate (n-C16:0); Hexadecenoate (n-C16:1); Hg2+; L-Histidine; L-Homoserine; Hexanoate (n-C6:0); Hypoxanthine; L-Idonate; L-Isoleucine; IMP; Indole; myo-Inositol; Inosine; Isethionic acid; KDO(2)-lipid IV(A); D-Lactate; L-Lactate; Lactose; L-Leucine; KDO(2)-lipid (A); cold adapted KDO(2)-lipid (A); Lipoate; L-Lysine; L-Lyxose; D-Malate; L-Malate; Maltose; Maltohexaose; Maltopentaose; Maltotriose; Maltotetraose; D-Mannose; D-Mannose 6-phosphate; 2(alpha-D-Mannosyl)-D-glycerate; Melibiose; Methanol; D-Methionine; L-Methionine; L-methionine-R-sulfoxide; L-Methionine Sulfoxide; minocycline; myo-Inositol hexakisphosphate; S-Methyl-L-methionine; D-Mannitol; methanesulfonate; Nitrous oxide; Nicotinate; NMN; Nitric oxide; Nitrite; Nitrate; novobiocin; (O16 antigen)x4 core oligosaccharide lipid A; octadecenoate (n-C18:1); octanoate (n-C8:0); Ornithine; Orotate; Phenylacetaldehyde; Phenethylamine; L-Phenylalanine; Protoheme; (R)-Pantothenate; Propionate (n-C3:0); Propanal; Phenylpropanoate; Phosphonate; L-Proline; L-Prolinylglycine; psicoselysine; O-Phospho-L-serine; Putrescine; Pyridoxamine; Pyridoxal; Pyridoxine; Pyruvate; Quinate; alpha-D-Ribose 5-phosphate; rifampin; D-Ribose; L-Rhamnose; D-Sorbitol; D-Serine; L-Serine; Shikimate; sulfur dioxide; Sulfite; Spermidine; Succinate; Sucrose; sulfoacetate; D-tartrate; L-tartrate; Taurine; Thiocyanate; Thiamin; L-Threonine; L-Threonine O-3-phosphate; Thymine; Thymidine; trimethylamine; Trimethylamine N-oxide; Trehalose; L-Tryptophan; Thiosulfate; tetradecanoate (n-C14:0); tetradecenoate (n-C14:1); tetracycline; Tyramine; L-Tyrosine; Phosphotyrosine; UDP-N-acetyl-D-glucosamine; UDP-N-acetyl-D-galactosamine; UDPglucose; UDPgalactose; UDP-D-glucuronate; UMP; Uracil; Urea; Uridine; L-Valine; Xanthine; Xanthosine 5'-phosphate; Xanthosine; D-Xylose; L-Xylulose.

Boundary reactions, extracellular, leaves the system: 3 Hydroxyphenylacetic acid; O6 antigen x4 core oligosaccharide lipid A; 3 Nitrotyramine; 6 Aminopenicillanic acid; 4 Hydroxyphenylacetic acid; Penicillin G; Phenylacetic acid; Salicin; D Galactosamine; Raffinose; D-Arabinose; 4-Hydroxyphenylacetate.

Boundary reactions, extracellular, both ways: Calcium; Chloride; CO2; Co2+; Cu2+; Fe2+; Fe3+; D-Glucose; H+; H2O; potassium; magnesium; Mn2+; Molybdate; Sodium; Ammonium; nickel; O2; Phosphate; Selenate; selenite; Sulfate; tungstate; Zinc.

Boundary reactions, cytosol, leaves the system: p-Cresol; 5'-deoxyribose; Aminoacetaldehyde; S-Adenosyl-4-methylthio-2-oxobutanoate; (2R,4S)-2-methyl-2,3,3,4-tetrahydroxytetrahydrofuran; Oxamate.

Boundary reactions, periplasm, leaves the system: 2 3 2'3' Tetrakis beta hydroxymyristoyl D glucosaminyl 1 6 beta D glucosamine 1 4' bisphosphate.